One subsystem of BiGGr 562_64249, a genome-scale metabolic model of Escherichia coli (genome 562.64249): 12 reactions and 21 genes.
The model file names no subsystems; reactions are grouped by the subsystem or pathway that their identifiers have in BiGG, VMH, KEGG or MetaCyc, so a group may be only a fragment of its pathway.

1. fumarate reductase, EC 1.3.99.1
   2-demethylmenaquinol-8 + fumarate(2-) -> 2-demethylmenaquinone-8 + succinate(2-)  (cytosol)
   Genes: PAGKAEPF_03738 and PAGKAEPF_03737 and PAGKAEPF_03739 and PAGKAEPF_03740

2. succinyl-CoA synthetase (ADP-forming), EC 6.2.1.5
   ATP(4-) + coenzyme A(4-) + succinate(2-) <-> ADP(3-) + phosphate + succinyl-CoA(5-)  (cytosol)
   Genes: PAGKAEPF_04658 and PAGKAEPF_04657
   Rhea 17661

3. fumarase, EC 4.2.1.2
   fumarate(2-) + H2O <-> (S)-malate(2-)  (cytosol)
   Genes: PAGKAEPF_01070 or PAGKAEPF_03705 or PAGKAEPF_01069
   Rhea 12460

4. Malate dehydrogenase (menaquinone 8 as acceptor)
   (S)-malate(2-) + menaquinone-8 -> menaquinol-8 + oxaloacetate(2-)  (cytosol)
   Genes: PAGKAEPF_01703
   Rhea 29087

5. fumarate reductase
   fumarate(2-) + menaquinol-8 -> menaquinone-8 + succinate(2-)  (cytosol)
   Genes: PAGKAEPF_03738 and PAGKAEPF_03737 and PAGKAEPF_03739 and PAGKAEPF_03740
   Rhea 29215

6. citrate synthase, EC 2.3.3.1, 2.3.3.16, 2.3.3.3
   acetyl-CoA(4-) + H2O + oxaloacetate(2-) -> citrate(3-) + coenzyme A(4-) + hydron  (cytosol)
   Genes: PAGKAEPF_04649
   Rhea 16845

7. Citrate lyase, EC 4.1.3.6
   citrate(3-) -> acetate + oxaloacetate(2-)  (cytosol)
   Genes: PAGKAEPF_04546 and PAGKAEPF_04549 and PAGKAEPF_04548 and PAGKAEPF_04547
   Rhea 10760

8. 2-Oxogluterate dehydrogenase, EC 1.2.1.52, 1.2.4.2, 1.8.1.4
   2-oxoglutarate(2-) + coenzyme A(4-) + NAD(1-) -> CO2 + NADH(2-) + succinyl-CoA(5-)  (cytosol)
   Genes: PAGKAEPF_04656 and PAGKAEPF_04072 and PAGKAEPF_04655
   Rhea 27786

9. Malate dehydrogenase (ubiquinone 8 as acceptor)
   (S)-malate(2-) + ubiquinone-8 -> oxaloacetate(2-) + ubiquinol-8  (cytosol)
   Genes: PAGKAEPF_01703
   Rhea 29083

10. malate oxidase, EC 1.1.5.4
   (S)-malate(2-) + dioxygen -> hydrogen peroxide + oxaloacetate(2-)  (cytosol)

11. aconitase (half-reaction B, Isocitrate hydro-lyase), EC 4.2.1.3
   cis-aconitate(3-) + H2O <-> isocitrate(3-)  (cytosol)
   Genes: PAGKAEPF_04074 or PAGKAEPF_00766

12. isocitrate dehydrogenase (NADP), EC 1.1.1.42
   isocitrate(3-) + NADP(3-) <-> 2-oxoglutarate(2-) + CO2 + NADPH(4-)  (cytosol)
   Genes: PAGKAEPF_00643

Genes: PAGKAEPF_04649, PAGKAEPF_00643, PAGKAEPF_03738, PAGKAEPF_03737, PAGKAEPF_03739, PAGKAEPF_03740, PAGKAEPF_01070, PAGKAEPF_03705, PAGKAEPF_01069, PAGKAEPF_04546, PAGKAEPF_04549, PAGKAEPF_04548, PAGKAEPF_04547, PAGKAEPF_04656, PAGKAEPF_04072, PAGKAEPF_04655, PAGKAEPF_01703, PAGKAEPF_04658, PAGKAEPF_04657, PAGKAEPF_04074, PAGKAEPF_00766

Subsystem: Citric Acid Cycle